Glycine, serine and threonine metabolism in Novosphingobium sp. PC22D
Subsystem of 1962403.0 (lanl/friendlyNets), a genome-scale metabolic model of Novosphingobium sp. PC22D. It holds 22 reactions and 30 genes.
The model file names no subsystems; reactions are grouped by the subsystem or pathway that their identifiers have in BiGG, VMH, KEGG or MetaCyc, so a group may be only a fragment of its pathway.

1. ATP:L-aspartate 4-phosphotransferase, EC 2.7.2.4
   ATP + L-Aspartate <=> 4-Phospho-L-aspartate + ADP  (cytosol)
   Genes: WP_206049276.1

2. L-Aspartate-4-semialdehyde:NADP+ oxidoreductase (phosphorylating), EC 1.2.1.11
   NADPH + H+ + 4-Phospho-L-aspartate => NADP + Phosphate + L-Aspartate4-semialdehyde  (cytosol)
   Genes: WP_098105041.1

3. L-Homoserine:NAD+ oxidoreductase, EC 1.1.1.3
   L-Homoserine + NAD <=> NADH + H+ + L-Aspartate4-semialdehyde  (cytosol)
   Genes: WP_098106286.1

4. L-Homoserine:NADP+ oxidoreductase, EC 1.1.1.3
   NADP + L-Homoserine <=> NADPH + H+ + L-Aspartate4-semialdehyde  (cytosol)
   Genes: WP_098106286.1

5. ATP:(R)-glycerate 3-phosphotransferase, EC 2.7.1.31
   Glycerate + ATP => 3-Phosphoglycerate + ADP + H+  (cytosol)
   Genes: WP_098106372.1

6. 3-Phospho-D-glycerate:NAD+ 2-oxidoreductase, EC 1.1.1.95
   NAD + 3-Phosphoglycerate <=> 3-Phosphonooxypyruvate + NADH + H+  (cytosol)
   Genes: WP_240530049.1 or WP_098107089.1 or WP_098105601.1

7. 3-Phosphoserine:2-oxoglutarate aminotransferase, EC 2.6.1.52
   2-Oxoglutarate + phosphoserine <=> L-Glutamate + 3-Phosphonooxypyruvate  (cytosol)
   Genes: WP_098107088.1

8. ATP:L-homoserine O-phosphotransferase, EC 2.7.1.39
   ATP + L-Homoserine => O-Phospho-L-homoserine + ADP + H+  (cytosol)
   Genes: WP_098104344.1

9. O-phospho-L-homoserine phosphate-lyase (adding water;L-threonine-forming), EC 4.2.3.1, 4.2.99.2
   H2O + O-Phospho-L-homoserine => Phosphate + L-Threonine  (cytosol)
   Genes: WP_098105434.1

10. L-threonine ammonia-lyase (2-oxobutanoate-forming), EC 4.3.1.19
   L-Threonine => 2-Oxobutyrate + NH3  (cytosol)
   Genes: WP_098103951.1

11. L-threonine acetaldehyde-lyase (glycine-forming), EC 4.1.2.5
   L-Threonine <=> Glycine + Acetaldehyde  (cytosol)
   Genes: WP_098106409.1

12. 5,10-Methylenetetrahydrofolate:glycine hydroxymethyltransferase, EC 2.1.2.1
   H2O + Glycine + 5-10-Methylenetetrahydrofolate <=> Tetrahydrofolate + L-Serine  (cytosol)
   Genes: WP_098108253.1

13. L-serine ammonia-lyase, EC 4.2.1.13, 4.3.1.17, 4.3.1.19
   L-Serine => NH3 + Pyruvate  (cytosol)
   Genes: WP_098107776.1 or WP_098103951.1

14. L-serine hydro-lyase [adding 1-C-(indol-3-yl)glycerol 3-phosphate; L-tryptophan and glyceraldehyde-3-phosphate-forming], EC 4.2.1.20
   L-Serine + Indoleglycerol phosphate => H2O + L-Tryptophan + Glyceraldehyde3-phosphate  (cytosol)
   Genes: WP_098105015.1 and WP_098105014.1

15. L-serine hydro-lyase (adding homocysteine; L-cystathionine-forming), EC 4.2.1.22
   L-Serine + Homocysteine <=> (2R)-2-azaniumyl-4-{[(2R)-2-azaniumyl-2-carboxylatoethyl]sulfanyl}butanoate + H2O  (cytosol)
   Genes: WP_098105644.1

16. S-aminomethyldihydrolipoylprotein:(6S)-tetrahydrofolate aminomethyltransferase (ammonia-forming), EC 2.1.2.10
   Tetrahydrofolate + S-Aminomethyldihydrolipoylprotein => Dihydrolipolprotein + NH3 + 5-10-Methylenetetrahydrofolate  (cytosol)
   Genes: WP_098105164.1 and WP_098105163.1

17. glycine:lipoylprotein oxidoreductase (decarboxylating and acceptor-aminomethylating), EC 1.4.4.2
   Lipoylprotein + Glycine + H+ => S-Aminomethyldihydrolipoylprotein + CO2  (cytosol)
   Genes: WP_098105166.1 or WP_098105165.1

18. Succinyl-CoA:glycine C-succinyl-transferase(decarboxylating), EC 2.3.1.37
   Glycine + H+ + Succinyl-CoA => CoA + CO2 + 5-Aminolevulinate  (cytosol)
   Genes: WP_098107763.1

19. L-Allothreonine acetaldehyde-lyase, EC 4.1.2.48, 4.1.2.49, 4.1.2.5
   L-Allothreonine <=> Glycine + Acetaldehyde  (cytosol)
   Genes: WP_098106409.1

20. O-phospho-L-serine phosphohydrolase, EC 3.1.3.3
   phosphoserine + H2O => Phosphate + L-Serine  (cytosol)
   Genes: WP_098108234.1

21. D-serine ammonia-lyase, EC 4.3.1.18
   D-Serine => NH3 + Pyruvate  (cytosol)
   Genes: WP_098106935.1

22. choline dehydrogenase, EC 1.1.1.1
   NAD + Choline <=> Betaine aldehyde + NADH + H+  (cytosol)
   Genes: WP_098108056.1 or WP_206049216.1 or WP_098106950.1 or WP_098107805.1 or WP_098105951.1 or WP_098104723.1